One subsystem of Lactobacillus murinus DSM 20452 = NBRC 14221 (Tjmoutinho/Lactobacillus), a genome-scale metabolic model of Ligilactobacillus murinus DSM 20452 = NBRC 14221: 3 reactions and 2 genes.
The model file names no subsystems; reactions are grouped by the subsystem or pathway that their identifiers have in BiGG, VMH, KEGG or MetaCyc, so a group may be only a fragment of its pathway.

1. (R,R)-Butane-2,3-diol:NAD+ oxidoreductase, EC 1.1.1.4
   NAD + BDOH <-> NADH + H+ + ACTN  (cytosol)
   Genes: 1423772_._4_._peg_._837

2. (R)-Acetoin racemase, EC 5.1.2.4
   ACTN <-> (S)-Acetoin  (cytosol)
   Genes: 1423772_._4_._peg_._20

3. Acetoin:NAD+ oxidoreductase, EC 1.1.1.-, 1.1.1.304, 1.1.1.5
   NAD + ACTN <-> NADH + H+ + DTYL  (cytosol)
   Genes: 1423772_._4_._peg_._837

Subsystem: Butanoate metabolism